One subsystem of Lactobacillus casei UW4 (Tjmoutinho/Lactobacillus), a genome-scale metabolic model of Lacticaseibacillus casei UW4: 10 reactions and 8 genes.
The model file names no subsystems; reactions are grouped by the subsystem or pathway that their identifiers have in BiGG, VMH, KEGG or MetaCyc, so a group may be only a fragment of its pathway.

1. ATP:L-glutamate 5-phosphotransferase, EC 2.7.2.11
   ATP + L-Glutamate <-> ADP + L-Glutamyl 5-phosphate  (cytosol)
   Genes: 1051661_._3_._peg_._2277

2. L-glutamate-5-semialdehyde:NADP+ 5-oxidoreductase (phosphorylating), EC 1.2.1.41
   NADPH + H+ + L-Glutamyl 5-phosphate -> NADP + Phosphate + L-Glutamate5-semialdehyde  (cytosol)
   Genes: 1051661_._3_._peg_._2276

3. L-glutamate 5-semialdehyde dehydratase (spontaneous)
   L-Glutamate5-semialdehyde -> H2O + H+ + 1-Pyrroline-5-carboxylate  (cytosol)

4. L-Proline:NADP+ 5-oxidoreductase, EC 1.5.1.2
   NADP + L-Proline <-> NADPH + 2 H+ + 1-Pyrroline-5-carboxylate  (cytosol)
   Genes: 1051661_._3_._peg_._1801

5. L-Proline:NAD+ 5-oxidoreductase, EC 1.5.1.2
   NAD + L-Proline <-> NADH + 2 H+ + 1-Pyrroline-5-carboxylate  (cytosol)
   Genes: 1051661_._3_._peg_._1801

6. L-ornithine carboxy-lyase (putrescine-forming), EC 4.1.1.17
   Ornithine + H+ -> CO2 + Putrescine  (cytosol)
   Genes: 1051661_._3_._peg_._1619 or 1051661_._3_._peg_._125

7. gamma-glutamyl-gamma aminobutyric acid dehydrogenase, EC 1.2.1.-
   H2O + NADP + gamma-glutamyl-gamma-butyraldehyde -> NADPH + 2 H+ + gamma-Glutamyl-GABA  (cytosol)
   Genes: 1051661_._3_._peg_._128

8. L-ornithine ammonia-lyase (cyclizing; L-proline-forming), EC 4.3.1.12
   Ornithine <-> NH3 + L-Proline  (cytosol)
   Genes: 1051661_._3_._peg_._413

9. 4-aminobutanal:NAD+ 1-oxidoreductase, EC 1.2.1.-, 1.2.1.19, 1.2.1.3
   H2O + NAD + 4-Aminobutanal -> NADH + 2 H+ + GABA  (cytosol)
   Genes: 1051661_._3_._peg_._128 or 1051661_._3_._peg_._2350

10. rxn05126, EC 1.2.1.-
   H2O + NAD + gamma-glutamyl-gamma-butyraldehyde -> NADH + 2 H+ + gamma-Glutamyl-GABA  (cytosol)
   Genes: 1051661_._3_._peg_._128

Subsystem: Arginine and proline metabolism